Biosynthesis of cofactors - Helicobacter pylori HUP-B14
KEGG pathway hcn01240
Organism: Helicobacter pylori HUP-B14 (Prokaryotes > Bacteria > Campylobacterota > Helicobacter)
Genes are placed on KEGG's reference pathway by orthology. The organism may not use every step.
Class: Pathway map

Heme biosynthesis, plants and bacteria, glutamate => heme (module M00121, complete in this genome)
1) L-Glutamate => L-Glutamyl-tRNA(Glu). tRNA(Glu) + L-Glutamate + ATP <=> L-Glutamyl-tRNA(Glu) + Diphosphate + AMP (R05578, EC 6.1.1.17, 6.1.1.24). Catalysed by glutamyl-tRNA synthetase: gltX (HPB14_02210); nondiscriminating glutamyl-tRNA synthetase: HPB14_03455.
2) L-Glutamyl-tRNA(Glu) => (S)-4-Amino-5-oxopentanoate. L-Glutamyl-tRNA(Glu) + NADPH + H+ <=> (S)-4-Amino-5-oxopentanoate + tRNA(Glu) + NADP+ (R04109, EC 1.2.1.70). Catalysed by glutamyl-tRNA reductase: hemA (HPB14_01180).
3) (S)-4-Amino-5-oxopentanoate => 5-Aminolevulinate. 5-Aminolevulinate <=> (S)-4-Amino-5-oxopentanoate (R02272, EC 5.4.3.8). Catalysed by glutamate-1-semialdehyde 2,1-aminomutase: HPB14_01515.
4) 5-Aminolevulinate => Porphobilinogen. 2 5-Aminolevulinate <=> Porphobilinogen + 2 H2O (R00036, EC 4.2.1.24). Catalysed by porphobilinogen synthase: HPB14_00785.
5) Porphobilinogen => Hydroxymethylbilane. 4 Porphobilinogen + H2O <=> Hydroxymethylbilane + 4 Ammonia (R00084, EC 2.5.1.61). Catalysed by hydroxymethylbilane synthase: hemC (HPB14_01170).
6) Hydroxymethylbilane => Uroporphyrinogen III. Hydroxymethylbilane <=> Uroporphyrinogen III + H2O (R03165, EC 4.2.1.75). Catalysed by uroporphyrinogen-III synthase: hemD (HPB14_05800).
7) Uroporphyrinogen III => Coproporphyrinogen III. Uroporphyrinogen III <=> Coproporphyrinogen III + 4 CO2 (R03197, EC 4.1.1.37). Catalysed by uroporphyrinogen decarboxylase: hemE (HPB14_03655).
8) Coproporphyrinogen III => Protoporphyrinogen IX. Coproporphyrinogen III + 2 S-Adenosyl-L-methionine <=> Protoporphyrinogen IX + 2 CO2 + 2 L-Methionine + 2 5'-Deoxyadenosine (R06895, EC 1.3.98.3). Catalysed by oxygen-independent coproporphyrinogen III oxidase: HPB14_03345.
9) Protoporphyrinogen IX => Protoporphyrin. Protoporphyrinogen IX + 3 Acceptor <=> Protoporphyrin + 3 Reduced acceptor (R12605, EC 1.3.99.-). Catalysed by protoporphyrinogen IX oxidase: HPB14_07140.
10) Protoporphyrin => Heme. Protoporphyrin + Fe2+ <=> Heme + 2 H+ (R00310, EC 4.98.1.1). Catalysed by protoporphyrin/coproporphyrin ferrochelatase: hemH (HPB14_05030).

Pyrimidine ribonucleotide biosynthesis, UMP => UDP/UTP,CDP/CTP (module M00052, complete in this genome)
1) UMP <=> UDP. ATP + UMP <=> ADP + UDP (R00158, EC 2.7.4.22). Catalysed by uridylate kinase: pyrH (HPB14_02780).
2) UDP <=> UTP. ATP + UDP <=> ADP + UTP (R00156, EC 2.7.4.6). Catalysed by nucleoside-diphosphate kinase: ndk (HPB14_00960).
3) UTP => CTP. ATP + UTP + Ammonia <=> ADP + Orthophosphate + CTP (R00571, EC 6.3.4.2). Catalysed by CTP synthase: pyrG (HPB14_01675). Alternatively: ATP + UTP + L-Glutamine + H2O <=> ADP + Orthophosphate + CTP + L-Glutamate (R00573, EC 6.3.4.2). Catalysed by CTP synthase: pyrG.
4) CTP <=> CDP. ATP + CDP <=> ADP + CTP (R00570, EC 2.7.4.6). Catalysed by nucleoside-diphosphate kinase: ndk.

Coenzyme A biosynthesis, pantothenate => CoA (module M00120, complete in this genome)
1) Pantothenate => D-4'-Phosphopantothenate. ATP + Pantothenate <=> ADP + D-4'-Phosphopantothenate (R03018, EC 2.7.1.33). Catalysed by type III pantothenate kinase: HPB14_02370.
2) D-4'-Phosphopantothenate => (R)-4'-Phosphopantothenoyl-L-cysteine. CTP + D-4'-Phosphopantothenate + L-Cysteine <=> CMP + Diphosphate + (R)-4'-Phosphopantothenoyl-L-cysteine (R04231, EC 6.3.2.5). Catalysed by phosphopantothenoylcysteine decarboxylase / phosphopantothenate---cysteine ligase: HPB14_02460.
3) (R)-4'-Phosphopantothenoyl-L-cysteine => Pantetheine 4'-phosphate. (R)-4'-Phosphopantothenoyl-L-cysteine <=> Pantetheine 4'-phosphate + CO2 (R03269, EC 4.1.1.36). Catalysed by phosphopantothenoylcysteine decarboxylase / phosphopantothenate---cysteine ligase: HPB14_02460.
4) Pantetheine 4'-phosphate => Dephospho-CoA. ATP + Pantetheine 4'-phosphate <=> Diphosphate + Dephospho-CoA (R03035, EC 2.7.7.3). Catalysed by pantetheine-phosphate adenylyltransferase: coaD (HPB14_07090).
5) Dephospho-CoA => CoA. ATP + Dephospho-CoA <=> ADP + CoA (R00130, EC 2.7.1.24). Catalysed by dephospho-CoA kinase: coaE (HPB14_02505).

Biotin biosynthesis, pimeloyl-ACP/CoA => biotin (module M00123, complete in this genome)
1) Pimeloyl-[acyl-carrier protein] => 8-Amino-7-oxononanoate. Pimeloyl-[acyl-carrier protein] + L-Alanine <=> 8-Amino-7-oxononanoate + Acyl-carrier protein + CO2 (R10124, EC 2.3.1.47). Catalysed by 8-amino-7-oxononanoate synthase: HPB14_03695.
2) New starting compound: Pimeloyl-CoA => 8-Amino-7-oxononanoate. Pimeloyl-CoA + L-Alanine <=> 8-Amino-7-oxononanoate + CoA + CO2 (R03210, EC 2.3.1.47). Catalysed by 8-amino-7-oxononanoate synthase: HPB14_03695.
3) 8-Amino-7-oxononanoate => 7,8-Diaminononanoate. S-Adenosyl-L-methionine + 8-Amino-7-oxononanoate <=> S-Adenosyl-4-methylthio-2-oxobutanoate + 7,8-Diaminononanoate (R03231, EC 2.6.1.62). Catalysed by adenosylmethionine---8-amino-7-oxononanoate aminotransferase: HPB14_04745.
4) 7,8-Diaminononanoate => Dethiobiotin. ATP + 7,8-Diaminononanoate + CO2 <=> ADP + Orthophosphate + Dethiobiotin (R03182, EC 6.3.3.3). Catalysed by dethiobiotin synthetase: HPB14_00140.
5) Dethiobiotin => Biotin. Dethiobiotin + Sulfur donor + 2 S-Adenosyl-L-methionine + 2 e- + 2 H+ <=> Biotin + 2 L-Methionine + 2 5'-Deoxyadenosine (R01078, EC 2.8.1.6). Catalysed by biotin synthase: HPB14_06715.

Molybdenum cofactor biosynthesis, GTP => molybdenum cofactor (module M00880, complete in this genome)
1) GTP => (8S)-3',8-Cyclo-7,8-dihydroguanosine 5'-triphosphate. GTP + S-Adenosyl-L-methionine + Reduced acceptor <=> (8S)-3',8-Cyclo-7,8-dihydroguanosine 5'-triphosphate + 5'-Deoxyadenosine + L-Methionine + Acceptor (R09394, EC 4.1.99.22). Catalysed by GTP 3',8-cyclase: moaA (HPB14_02825).
2) (8S)-3',8-Cyclo-7,8-dihydroguanosine 5'-triphosphate => Precursor Z. (8S)-3',8-Cyclo-7,8-dihydroguanosine 5'-triphosphate + H2O <=> Precursor Z + Diphosphate (R11372, EC 4.6.1.17). Catalysed by cyclic pyranopterin monophosphate synthase: moaC (HPB14_02680).
3) Precursor Z => Molybdopterin. Precursor Z + 2 Thiocarboxy-[sulfur-carrier protein] <=> Molybdopterin + 2 Sulfur-carrier protein (R09395, EC 2.8.1.12). Catalysed by molybdopterin synthase catalytic subunit: HPB14_02670.
4) Molybdopterin => Adenylated molybdopterin. ATP + Molybdopterin <=> Diphosphate + Adenylated molybdopterin (R09726, EC 2.7.7.75). Catalysed by molybdopterin adenylyltransferase: mogA (HPB14_02675).
5) Adenylated molybdopterin => Molybdoenzyme molybdenum cofactor. Adenylated molybdopterin + Molybdate <=> Molybdoenzyme molybdenum cofactor + AMP + H2O (R09735, EC 2.10.1.1). Catalysed by molybdopterin molybdotransferase: HPB14_00825.

Menaquinone biosynthesis, modified futalosine pathway (module M00931, complete in this genome)
1) Chorismate => 3-[(1-Carboxyvinyl)oxy]benzoate. Chorismate <=> 3-[(1-Carboxyvinyl)oxy]benzoate + H2O (R10666, EC 4.2.1.151). Catalysed by chorismate dehydratase: HPB14_02775.
2) 3-[(1-Carboxyvinyl)oxy]benzoate => 6-Amino-6-deoxyfutalosine. S-Adenosyl-L-methionine + 3-[(1-Carboxyvinyl)oxy]benzoate + H2O <=> 6-Amino-6-deoxyfutalosine + L-Methionine + HCO3- (R10667, EC 2.5.1.120). Catalysed by aminodeoxyfutalosine synthase: HPB14_03400.
3) 6-Amino-6-deoxyfutalosine => Dehypoxanthine futalosine. 6-Amino-6-deoxyfutalosine + H2O <=> Dehypoxanthine futalosine + Adenine (R10668, EC 3.2.2.30). Catalysed by adenosylhomocysteine/aminodeoxyfutalosine nucleosidase: HPB14_00435.
4) Dehypoxanthine futalosine => Cyclic dehypoxanthine futalosine. Dehypoxanthine futalosine + S-Adenosyl-L-methionine <=> Cyclic dehypoxanthine futalosine + 5'-Deoxyadenosine + L-Methionine (R08588, EC 1.21.98.1). Catalysed by cyclic dehypoxanthinyl futalosine synthase: HPB14_03390.
5) Cyclic dehypoxanthine futalosine => 1,4-Dihydroxy-6-naphthoate. Cyclic dehypoxanthine futalosine <=> 1,4-Dihydroxy-6-naphthoate + Glycerone (R08589, EC 4.1.99.29). Catalysed by 5,8-dihydroxy-2-naphthoate synthase: HPB14_00735.

Adenine ribonucleotide biosynthesis, IMP => ADP,ATP (module M00049, complete in this genome)
1) IMP => N6-(1,2-Dicarboxyethyl)-AMP. GTP + IMP + L-Aspartate <=> GDP + Orthophosphate + N6-(1,2-Dicarboxyethyl)-AMP (R01135, EC 6.3.4.4). Catalysed by adenylosuccinate synthase: HPB14_01260.
2) N6-(1,2-Dicarboxyethyl)-AMP => AMP. N6-(1,2-Dicarboxyethyl)-AMP <=> Fumarate + AMP (R01083, EC 4.3.2.2). Catalysed by adenylosuccinate lyase: HPB14_05205.
3) AMP => ADP. ATP + AMP <=> 2 ADP (R00127, EC 2.7.4.3). Catalysed by adenylate kinase: adk (HPB14_03585).
4) ADP => ATP. ATP + NDP <=> ADP + Nucleoside triphosphate (R00331, EC 2.7.4.6). Catalysed by nucleoside-diphosphate kinase: ndk.

Pimeloyl-ACP biosynthesis, BioC-BioH pathway, malonyl-ACP => pimeloyl-ACP (module M00572, partly present)
1) Malonyl-[acyl-carrier protein] => Malonyl-[acp] methyl ester. S-Adenosyl-L-methionine + Malonyl-[acyl-carrier protein] <=> S-Adenosyl-L-homocysteine + Malonyl-[acp] methyl ester (R09543, EC 2.1.1.197). Catalysed by malonyl-CoA O-methyltransferase: HPB14_05965.
2) Malonyl-[acp] methyl ester => 3-Ketoglutaryl-[acp] methyl ester. Malonyl-[acp] methyl ester + Malonyl-[acyl-carrier protein] <=> 3-Ketoglutaryl-[acp] methyl ester + CO2 + Acyl-carrier protein (R10115, EC 2.3.1.179). Catalysed by 3-oxoacyl-[acyl-carrier-protein] synthase II: HPB14_03900.
3) 3-Ketoglutaryl-[acp] methyl ester => 3-Hydroxyglutaryl-[acp] methyl ester. 3-Ketoglutaryl-[acp] methyl ester + NADPH + H+ <=> 3-Hydroxyglutaryl-[acp] methyl ester + NADP+ (R10116, EC 1.1.1.100). Catalysed by 3-oxoacyl-[acyl-carrier protein] reductase: fabG (HPB14_03885).
4) 3-Hydroxyglutaryl-[acp] methyl ester => Enoylglutaryl-[acp] methyl ester. 3-Hydroxyglutaryl-[acp] methyl ester <=> Enoylglutaryl-[acp] methyl ester + H2O (R10117, EC 4.2.1.59). Catalysed by 3-hydroxyacyl-[acyl-carrier-protein] dehydratase: fabZ (HPB14_06670).
5) Enoylglutaryl-[acp] methyl ester => Glutaryl-[acp] methyl ester. Enoylglutaryl-[acp] methyl ester + NADPH + H+ <=> Glutaryl-[acp] methyl ester + NADP+ (R10118, EC 1.3.1.10). Catalysed by enoyl-[acyl-carrier protein] reductase I: HPB14_00945.
6) Glutaryl-[acp] methyl ester => 3-Ketopimeloyl-[acp] methyl ester. Glutaryl-[acp] methyl ester + Malonyl-[acyl-carrier protein] <=> 3-Ketopimeloyl-[acp] methyl ester + CO2 + Acyl-carrier protein (R10119, EC 2.3.1.179). Catalysed by 3-oxoacyl-[acyl-carrier-protein] synthase II: HPB14_03900.
7) 3-Ketopimeloyl-[acp] methyl ester => 3-Hydroxypimeloyl-[acp] methyl ester. 3-Ketopimeloyl-[acp] methyl ester + NADPH + H+ <=> 3-Hydroxypimeloyl-[acp] methyl ester + NADP+ (R10120, EC 1.1.1.100). Catalysed by 3-oxoacyl-[acyl-carrier protein] reductase: fabG.
8) 3-Hydroxypimeloyl-[acp] methyl ester => Enoylpimeloyl-[acp] methyl ester. 3-Hydroxypimeloyl-[acp] methyl ester <=> Enoylpimeloyl-[acp] methyl ester + H2O (R10121, EC 4.2.1.59). Catalysed by 3-hydroxyacyl-[acyl-carrier-protein] dehydratase: fabZ.
9) Enoylpimeloyl-[acp] methyl ester => Pimeloyl-[acyl-carrier protein] methyl ester. Enoylpimeloyl-[acp] methyl ester + NADPH + H+ <=> Pimeloyl-[acyl-carrier protein] methyl ester + NADP+ (R10122, EC 1.3.1.10). Catalysed by enoyl-[acyl-carrier protein] reductase I: HPB14_00945.
10) Pimeloyl-[acyl-carrier protein] methyl ester => Pimeloyl-[acyl-carrier protein]. Reaction R09725. No gene is listed for this step.

Riboflavin biosynthesis, plants and bacteria, GTP => riboflavin/FMN/FAD (module M00125, partly present)
1) GTP => 2,5-Diamino-6-(5-phospho-D-ribosylamino)pyrimidin-4(3H)-one. GTP + 4 H2O <=> Formate + 2,5-Diamino-6-(5-phospho-D-ribosylamino)pyrimidin-4(3H)-one + 2 Orthophosphate (R00425, EC 3.5.4.25). Catalysed by GTP cyclohydrolase II: ribA (HPB14_02660); 3,4-dihydroxy 2-butanone 4-phosphate synthase / GTP cyclohydrolase II: HPB14_02650.
2) 2,5-Diamino-6-(5-phospho-D-ribosylamino)pyrimidin-4(3H)-one => 5-Amino-6-(5'-phosphoribosylamino)uracil. 2,5-Diamino-6-(5-phospho-D-ribosylamino)pyrimidin-4(3H)-one + H2O <=> 5-Amino-6-(5'-phosphoribosylamino)uracil + Ammonia (R03459, EC 3.5.4.26). Catalysed by diaminohydroxyphosphoribosylaminopyrimidine deaminase / 5-amino-6-(5-phosphoribosylamino)uracil reductase: HPB14_07245.
3) 5-Amino-6-(5'-phosphoribosylamino)uracil => 5-Amino-6-(5'-phospho-D-ribitylamino)uracil. 5-Amino-6-(5'-phospho-D-ribitylamino)uracil + NADP+ <=> 5-Amino-6-(5'-phosphoribosylamino)uracil + NADPH + H+ (R03458, EC 1.1.1.193). Catalysed by diaminohydroxyphosphoribosylaminopyrimidine deaminase / 5-amino-6-(5-phosphoribosylamino)uracil reductase: HPB14_07245.
4) 5-Amino-6-(5'-phospho-D-ribitylamino)uracil => 5-Amino-6-(1-D-ribitylamino)uracil. Reaction R07280. No gene is listed for this step.
5) New starting compound: D-Ribulose 5-phosphate => L-3,4-Dihydroxybutan-2-one 4-phosphate. D-Ribulose 5-phosphate <=> L-3,4-Dihydroxybutan-2-one 4-phosphate + Formate (R07281, EC 4.1.99.12). Catalysed by 3,4-dihydroxy 2-butanone 4-phosphate synthase / GTP cyclohydrolase II: HPB14_02650.
6) 5-Amino-6-(1-D-ribitylamino)uracil + L-3,4-Dihydroxybutan-2-one 4-phosphate => 6,7-Dimethyl-8-(D-ribityl)lumazine. 5-Amino-6-(1-D-ribitylamino)uracil + L-3,4-Dihydroxybutan-2-one 4-phosphate <=> 6,7-Dimethyl-8-(D-ribityl)lumazine + 2 H2O + Orthophosphate (R04457, EC 2.5.1.78). Catalysed by 6,7-dimethyl-8-ribityllumazine synthase: ribH (HPB14_00010).
7) 6,7-Dimethyl-8-(D-ribityl)lumazine => Riboflavin. 2 6,7-Dimethyl-8-(D-ribityl)lumazine <=> Riboflavin + 5-Amino-6-(1-D-ribitylamino)uracil (R00066, EC 2.5.1.9). Catalysed by riboflavin synthase: HPB14_07670.
8) Riboflavin => FMN. ATP + Riboflavin <=> ADP + FMN (R00549, EC 2.7.1.26). Catalysed by riboflavin kinase / FMN adenylyltransferase: HPB14_01745.
9) FMN => FAD. ATP + FMN <=> Diphosphate + FAD (R00161, EC 2.7.7.2). Catalysed by riboflavin kinase / FMN adenylyltransferase: HPB14_01745.

De novo pyrimidine biosynthesis, glutamine (+ PRPP) => UMP (module M00051, partly present)
1) L-Glutamine => Carbamoyl phosphate. 2 ATP + L-Glutamine + HCO3- + H2O <=> 2 ADP + Orthophosphate + L-Glutamate + Carbamoyl phosphate (R00575, EC 6.3.5.5). Catalysed by carbamoyl-phosphate synthase large subunit: carB (HPB14_04470); carbamoyl-phosphate synthase small subunit: HPB14_05870.
2) Carbamoyl phosphate => N-Carbamoyl-L-aspartate. Carbamoyl phosphate + L-Aspartate <=> Orthophosphate + N-Carbamoyl-L-aspartate (R01397, EC 2.1.3.2). Catalysed by aspartate carbamoyltransferase catalytic subunit: pyrB (HPB14_01760).
3) N-Carbamoyl-L-aspartate => (S)-Dihydroorotate. (S)-Dihydroorotate + H2O <=> N-Carbamoyl-L-aspartate (R01993, EC 3.5.2.3). Catalysed by dihydroorotase: HPB14_01315, HPB14_03785.
4) (S)-Dihydroorotate => Orotate. (S)-Dihydroorotate + Quinone <=> Orotate + Hydroquinone (R01868, EC 1.3.5.2). Catalysed by dihydroorotate dehydrogenase: HPB14_02125.
5) Orotate + 5-Phospho-alpha-D-ribose 1-diphosphate => Orotidine 5'-phosphate. Orotidine 5'-phosphate + Diphosphate <=> Orotate + 5-Phospho-alpha-D-ribose 1-diphosphate (R01870, EC 2.4.2.10). Catalysed by orotate phosphoribosyltransferase: pyrE (HPB14_05980).
6) Orotidine 5'-phosphate => UMP. Orotidine 5'-phosphate <=> UMP + CO2 (R00965, EC 4.1.1.23). Catalysed by orotidine-5'-phosphate decarboxylase: HPB14_00025.

NAD biosynthesis, aspartate => quinolinate => NAD (module M00115, partly present)
1) L-Aspartate => Iminoaspartate. Reaction R00481 or R07410 or R07407. No gene is listed for this step.
2) Iminoaspartate => Quinolinate. Quinolinate + 2 H2O + Orthophosphate <=> Iminoaspartate + Glycerone phosphate (R04292, EC 2.5.1.72). Catalysed by quinolinate synthase: HPB14_06490.
3) Quinolinate => Nicotinate D-ribonucleotide. Nicotinate D-ribonucleotide + Diphosphate + CO2 <=> Quinolinate + 5-Phospho-alpha-D-ribose 1-diphosphate (R03348, EC 2.4.2.19). Catalysed by nicotinate-nucleotide pyrophosphorylase (carboxylating): HPB14_06485.
4) Nicotinate D-ribonucleotide => Deamino-NAD+. ATP + Nicotinate D-ribonucleotide <=> Diphosphate + Deamino-NAD+ (R03005, EC 2.7.7.18). Catalysed by nicotinate-nucleotide adenylyltransferase: HPB14_06395.
5) Deamino-NAD+ => NAD+. ATP + Deamino-NAD+ + Ammonia <=> AMP + Diphosphate + NAD+ (R00189, EC 6.3.1.5). Catalysed by NAD+ synthase: HPB14_01620.

Pantothenate biosynthesis, valine/L-aspartate => pantothenate (module M00119, partly present)
1) L-Valine <=> 3-Methyl-2-oxobutanoic acid. L-Valine + 2-Oxoglutarate <=> 3-Methyl-2-oxobutanoic acid + L-Glutamate (R01214, EC 2.6.1.42). Catalysed by branched-chain amino acid aminotransferase: HPB14_07050.
2) 3-Methyl-2-oxobutanoic acid => 2-Dehydropantoate. 5,10-Methylenetetrahydrofolate + 3-Methyl-2-oxobutanoic acid + H2O <=> Tetrahydrofolate + 2-Dehydropantoate (R01226, EC 2.1.2.11). Catalysed by 3-methyl-2-oxobutanoate hydroxymethyltransferase: panB (HPB14_01895).
3) 2-Dehydropantoate => (R)-Pantoate. Reaction R02472. No gene is listed for this step.
4) New starting compound: L-Aspartate => beta-Alanine. L-Aspartate <=> beta-Alanine + CO2 (R00489, EC 4.1.1.11). Catalysed by aspartate 1-decarboxylase: HPB14_00165.
5) (R)-Pantoate + beta-Alanine => Pantothenate. ATP + (R)-Pantoate + beta-Alanine <=> AMP + Diphosphate + Pantothenate (R02473, EC 6.3.2.1). Catalysed by pantoate--beta-alanine ligase: panC (HPB14_00030).

C1-unit interconversion, prokaryotes (module M00140, partly present)
1) Tetrahydrofolate => 5,10-Methylenetetrahydrofolate. 5,10-Methylenetetrahydrofolate + Glycine + H2O <=> Tetrahydrofolate + L-Serine (R00945, EC 2.1.2.1). Catalysed by glycine hydroxymethyltransferase: HPB14_00885.
2) 5,10-Methylenetetrahydrofolate <=> 5,10-Methenyltetrahydrofolate. 5,10-Methylenetetrahydrofolate + NADP+ <=> 5,10-Methenyltetrahydrofolate + NADPH (R01220, EC 1.5.1.5). Catalysed by methylenetetrahydrofolate dehydrogenase (NADP+) / methenyltetrahydrofolate cyclohydrolase: HPB14_03805.
3) 5,10-Methenyltetrahydrofolate <=> 10-Formyltetrahydrofolate. 5,10-Methenyltetrahydrofolate + H2O <=> 10-Formyltetrahydrofolate + H+ (R01655, EC 3.5.4.9). Catalysed by methylenetetrahydrofolate dehydrogenase (NADP+) / methenyltetrahydrofolate cyclohydrolase: HPB14_03805.
4) 10-Formyltetrahydrofolate => Tetrahydrofolate. Reaction R00943. No gene is listed for this step.

Further reactions
  4-Amino-2-methyl-5-(phosphooxymethyl)pyrimidine => 4-Amino-5-hydroxymethyl-2-methylpyrimidine diphosphate. ATP + 4-Amino-2-methyl-5-(phosphooxymethyl)pyrimidine <=> ADP + 4-Amino-5-hydroxymethyl-2-methylpyrimidine diphosphate (R04509, EC 2.7.4.7). Catalysed by hydroxymethylpyrimidine/phosphomethylpyrimidine kinase: HPB14_02445.
  4-Amino-5-hydroxymethyl-2-methylpyrimidine diphosphate + 2-(2-Carboxy-4-methylthiazol-5-yl)ethyl phosphate => Thiamin monophosphate. 4-Amino-5-hydroxymethyl-2-methylpyrimidine diphosphate + 2-(2-Carboxy-4-methylthiazol-5-yl)ethyl phosphate <=> Thiamin monophosphate + Diphosphate + CO2 (R10712, EC 2.5.1.3). Catalysed by thiamine-phosphate pyrophosphorylase: thiE (HPB14_02450).
  Demethylmenaquinol => Menaquinol. Demethylmenaquinol + S-Adenosyl-L-methionine <=> Menaquinol + S-Adenosyl-L-homocysteine (R09736, EC 2.1.1.163). Catalysed by demethylmenaquinone methyltransferase / 2-methoxy-6-polyprenyl-1,4-benzoquinol methylase: ubiE (HPB14_07135).
  4-Hydroxybenzoate + all-trans-Polyprenyl diphosphate => 4-Hydroxy-3-polyprenylbenzoate. all-trans-Polyprenyl diphosphate + 4-Hydroxybenzoate <=> 4-Hydroxy-3-polyprenylbenzoate + Diphosphate (R05000, EC 2.5.1.39). Catalysed by 4-hydroxybenzoate polyprenyltransferase: ubiA (HPB14_06510).
  4-Hydroxy-3-polyprenylbenzoate => 2-Polyprenylphenol. 2-Polyprenylphenol + CO2 <=> 4-Hydroxy-3-polyprenylbenzoate (R04985, EC 4.1.1.98). Catalysed by 4-hydroxy-3-polyprenylbenzoate decarboxylase: HPB14_04925; flavin prenyltransferase: HPB14_07095.
  2-Methoxy-6-all-trans-polyprenyl-1,4-benzoquinol => 5-Methoxy-2-methyl-3-(all-trans-polyprenyl)benzene-1,4-diol. S-Adenosyl-L-methionine + 2-Methoxy-6-all-trans-polyprenyl-1,4-benzoquinol <=> S-Adenosyl-L-homocysteine + 5-Methoxy-2-methyl-3-(all-trans-polyprenyl)benzene-1,4-diol (R09737, EC 2.1.1.201). Catalysed by demethylmenaquinone methyltransferase / 2-methoxy-6-polyprenyl-1,4-benzoquinol methylase: ubiE.
  Coproporphyrin III => Fe-coproporphyrin III. Fe-coproporphyrin III + 2 H+ <=> Coproporphyrin III + Fe2+ (R11329, EC 4.99.1.9). Catalysed by protoporphyrin/coproporphyrin ferrochelatase: hemH.
  7,8-Dihydroneopterin => 6-(Hydroxymethyl)-7,8-dihydropterin. 7,8-Dihydroneopterin <=> Glycolaldehyde + 6-(Hydroxymethyl)-7,8-dihydropterin (R03504, EC 4.1.2.25). Catalysed by 7,8-dihydroneopterin aldolase/epimerase/oxygenase: HPB14_07270.
  6-(Hydroxymethyl)-7,8-dihydropterin => Dihydropteroate. 6-(Hydroxymethyl)-7,8-dihydropterin + 4-Aminobenzoate <=> Dihydropteroate + H2O (R03066, EC 2.5.1.15). Catalysed by dihydropteroate synthase: HPB14_05845.
  6-Hydroxymethyl-7,8-dihydropterin diphosphate => Dihydropteroate. 6-Hydroxymethyl-7,8-dihydropterin diphosphate + 4-Aminobenzoate <=> Diphosphate + Dihydropteroate (R03067, EC 2.5.1.15). Catalysed by dihydropteroate synthase: HPB14_05845.
  Dihydropteroate => Dihydrofolate. ATP + Dihydropteroate + L-Glutamate <=> ADP + Orthophosphate + Dihydrofolate (R02237, EC 6.3.2.12, 6.3.2.17). Catalysed by dihydrofolate synthase / folylpolyglutamate synthase: HPB14_07525.
  D-Glucose 1-phosphate => UDP-glucose. UTP + D-Glucose 1-phosphate <=> Diphosphate + UDP-glucose (R00289, EC 2.7.7.9). Catalysed by UTP--glucose-1-phosphate uridylyltransferase: HPB14_03440.
  O-Phospho-4-hydroxy-L-threonine => 2-Amino-3-oxo-4-phosphonooxybutyrate. O-Phospho-4-hydroxy-L-threonine + NAD+ <=> 2-Amino-3-oxo-4-phosphonooxybutyrate + NADH + H+ (R05681, EC 1.1.1.262). Catalysed by 4-hydroxythreonine-4-phosphate dehydrogenase: pdxA (HPB14_07710).
  2-Amino-3-oxo-4-phosphonooxybutyrate => 3-Amino-2-oxopropyl phosphate. 2-Amino-3-oxo-4-phosphonooxybutyrate <=> 3-Amino-2-oxopropyl phosphate + CO2 (R07406, EC 1.1.1.262). Catalysed by 4-hydroxythreonine-4-phosphate dehydrogenase: pdxA.
  3-Amino-2-oxopropyl phosphate => Pyridoxine phosphate. 3-Amino-2-oxopropyl phosphate + 1-Deoxy-D-xylulose 5-phosphate <=> Pyridoxine phosphate + Orthophosphate + 2 H2O (R05838, EC 2.6.99.2). Catalysed by pyridoxine 5-phosphate synthase: HPB14_07705.
  Thiamine => Thiamin diphosphate. ATP + Thiamine <=> AMP + Thiamin diphosphate (R00619, EC 2.7.6.2). Catalysed by thiamine pyrophosphokinase: HPB14_06095.
  6-Amino-6-deoxyfutalosine => Futalosine. 6-Amino-6-deoxyfutalosine + H2O <=> Futalosine + Ammonia (R10695, EC 3.5.4.40). Catalysed by aminodeoxyfutalosine deaminase: HPB14_01320.
  8-Amino-7-(carboxyamino)nonanoate => Dethiobiotin. 8-Amino-7-(carboxyamino)nonanoate + ATP <=> Dethiobiotin + ADP + Orthophosphate (R12934, EC 6.3.3.3). Catalysed by dethiobiotin synthetase: HPB14_00140.
  Chorismate => 4-Amino-4-deoxychorismate. Chorismate + L-Glutamine <=> 4-Amino-4-deoxychorismate + L-Glutamate (R01716, EC 2.6.1.85). Catalysed by para-aminobenzoate synthetase / 4-amino-4-deoxychorismate lyase: HPB14_01450.
  4-Amino-4-deoxychorismate => 4-Aminobenzoate. 4-Amino-4-deoxychorismate <=> 4-Aminobenzoate + Pyruvate (R05553, EC 4.1.3.38). Catalysed by para-aminobenzoate synthetase / 4-amino-4-deoxychorismate lyase: HPB14_01450.
  GTP => 7,8-Dihydroneopterin 3'-triphosphate. GTP + H2O <=> 7,8-Dihydroneopterin 3'-triphosphate + Formate (R00424, EC 3.5.4.16). Catalysed by GTP cyclohydrolase IA: folE (HPB14_04515); GTP cyclohydrolase I: HPB14_04670.
  7,8-Dihydroneopterin 3'-triphosphate => 6-Pyruvoyltetrahydropterin. 7,8-Dihydroneopterin 3'-triphosphate <=> 6-Pyruvoyltetrahydropterin + Triphosphate (R04286, EC 4.2.3.12). Catalysed by 6-pyruvoyltetrahydropterin/6-carboxytetrahydropterin synthase: HPB14_04535.
  4-Methyl-5-(2-phosphooxyethyl)thiazole + 4-Amino-5-hydroxymethyl-2-methylpyrimidine diphosphate => Thiamin monophosphate. 4-Amino-5-hydroxymethyl-2-methylpyrimidine diphosphate + 4-Methyl-5-(2-phosphooxyethyl)thiazole <=> Diphosphate + Thiamin monophosphate (R03223, EC 2.5.1.3). Catalysed by thiamine-phosphate pyrophosphorylase: thiE.
  NAD+ => NADP+. ATP + NAD+ <=> ADP + NADP+ (R00104, EC 2.7.1.23). Catalysed by NAD+ kinase: HPB14_07435.
  Tetrahydrofolate <=> THF-L-glutamate. ATP + Tetrahydrofolate + L-Glutamate <=> ADP + Orthophosphate + THF-L-glutamate (R00942, EC 6.3.2.17). Catalysed by dihydrofolate synthase / folylpolyglutamate synthase: HPB14_07525.
  Thiamine => 5-(2-Hydroxyethyl)-4-methylthiazole + 4-Amino-5-hydroxymethyl-2-methylpyrimidine. Thiamine + H2O <=> 4-Amino-5-hydroxymethyl-2-methylpyrimidine + 5-(2-Hydroxyethyl)-4-methylthiazole + H+ (R02133, EC 3.5.99.2). Catalysed by thiaminase (transcriptional activator TenA): HPB14_06115.
  4-Amino-5-hydroxymethyl-2-methylpyrimidine => 4-Amino-2-methyl-5-(phosphooxymethyl)pyrimidine. ATP + 4-Amino-5-hydroxymethyl-2-methylpyrimidine <=> ADP + 4-Amino-2-methyl-5-(phosphooxymethyl)pyrimidine (R03471, EC 2.7.1.49). Catalysed by hydroxymethylpyrimidine/phosphomethylpyrimidine kinase: HPB14_02445.
  5-(2-Hydroxyethyl)-4-methylthiazole => 4-Methyl-5-(2-phosphooxyethyl)thiazole. ATP + 5-(2-Hydroxyethyl)-4-methylthiazole <=> ADP + 4-Methyl-5-(2-phosphooxyethyl)thiazole (R04448, EC 2.7.1.50). Catalysed by hydroxyethylthiazole kinase: HPB14_02440.
  L-Methionine => S-Adenosyl-L-methionine. Orthophosphate + Diphosphate + S-Adenosyl-L-methionine <=> ATP + L-Methionine + H2O (R00177, EC 2.5.1.6). Catalysed by S-adenosylmethionine synthetase: HPB14_00955.
  L-Cysteine => [Enzyme]-S-sulfanylcysteine. [Enzyme]-cysteine + L-Cysteine <=> [Enzyme]-S-sulfanylcysteine + L-Alanine (R07460, EC 2.8.1.7). Catalysed by cysteine desulfurase: HPB14_01080.
  THF-polyglutamate <=> THF-polyglutamate. ATP + THF-polyglutamate(n) + L-Glutamate <=> ADP + Orthophosphate + THF-polyglutamate(n+1) (R04241, EC 6.3.2.17). Catalysed by dihydrofolate synthase / folylpolyglutamate synthase: HPB14_07525.

Other genes on the map
  HPB14_02010: 2-amino-4-hydroxy-6-hydroxymethyldihydropteridine pyrophosphokinase [K00950; EC 2.7.6.3]

Modules complete in this genome
  Adenine ribonucleotide biosynthesis, IMP => ADP,ATP (M00049)
  Pyrimidine ribonucleotide biosynthesis, UMP => UDP/UTP,CDP/CTP (M00052)
  Coenzyme A biosynthesis, pantothenate => CoA (M00120)
  Heme biosynthesis, plants and bacteria, glutamate => heme (M00121)
  Biotin biosynthesis, pimeloyl-ACP/CoA => biotin (M00123)
  Molybdenum cofactor biosynthesis, GTP => molybdenum cofactor (M00880)
  Menaquinone biosynthesis, modified futalosine pathway (M00931)
